One subsystem of Porphyromonas_gingivalis_W83_SEED_model (yw595/SEED), a genome-scale metabolic model of Porphyromonas gingivalis W83: 4 reactions and 4 genes.

- NADP + tetrahydrodipicolinate <-> NADPH + H+ + Dihydrodipicolinate in the cytosol. 2,3,4,5-Tetrahydrodipicolinate:NADP+ oxidoreductase (EC 1.3.1.26), encoded by peg.1715.
- H+ + meso-2,6-Diaminopimelate -> CO2 + L-Lysine in the cytosol. meso-2,6-Diaminoheptanedioate carboxy-lyase (EC 4.1.1.20), encoded by peg.1877.
- H2O + NADP + meso-2,6-Diaminopimelate <-> NADPH + NH3 + H+ + L-2-Amino-6-oxopimelate in the cytosol. meso-2,6-diaminoheptanedioate:NADP+ oxidoreductase (deaminating) (EC 1.4.1.16), encoded by peg.708.
- Pyruvate + L-Aspartate4-semialdehyde -> 2 H2O + H+ + Dihydrodipicolinate in the cytosol. L-Aspartate-4-semialdehyde hydro-lyase (adding pyruvate and (EC 4.2.1.52), encoded by peg.1757.

Genes: peg.1715, peg.1877, peg.708, peg.1757

Subsystem: Lysine Biosynthesis DAP Pathway